Starch and sucrose metabolism in Clostridioides difficile 630
Subsystem of Clostridium difficile 630 (csbl/Jenior_CdifficileGENRE_2021), a genome-scale metabolic model of Clostridioides difficile 630. It holds 12 reactions and 15 genes.
The model file names no subsystems; reactions are grouped by the subsystem or pathway that their identifiers have in BiGG, VMH, KEGG or MetaCyc, so a group may be only a fragment of its pathway.

reaction | equation | compartment | EC | gene rule | PMID
maltose glucohydrolase | H2O + Maltose -> 2 D-Glucose | cytosol | 3.2.1.20 | 272563_._8_._peg_._3156 | -
alpha,alpha-Trehalose:orthophosphate beta-D-glucosyltransferase | Phosphate + TRHL <-> D-Glucose + beta-D-Glucose 1-phosphate | cytosol | 2.4.1.64 | 272563_._8_._peg_._2303 | -
Maltose:phosphate 1-beta-D-glucosyltransferase | Phosphate + Maltose <-> D-Glucose + beta-D-Glucose 1-phosphate | cytosol | 2.4.1.8 | 272563_._8_._peg_._2303 | -
alpha,alpha-Trehalose-6-phosphate phosphoglucohydrolase | H2O + Trehalose 6-phosphate <-> D-Glucose + D-glucose-6-phosphate | cytosol | 3.2.1.122, 3.2.1.93 | 272563_._8_._peg_._3235 | -
Dextrin 6-alpha-D-glucanohydrolase | H2O + Starch <-> D-Glucose + Amylose | cytosol | 3.2.1.33 | 272563_._8_._peg_._42 | -
beta-D-Glucose 1-phosphate 1,6-phosphomutase | beta-D-Glucose 1-phosphate <-> beta-D-Glucose 6-phosphate | cytosol | 5.4.2.6 | (272563_._8_._peg_._2304 or 272563_._8_._peg_._3273) or (272563_._8_._peg_._2304 or 272563_._8_._peg_._3273) | -
ATP:alpha-D-glucose-1-phosphate adenylyltransferase | ATP + Glucose-1-phosphate -> PPi + ADPglucose | cytosol | 2.7.7.27 | 272563_._8_._peg_._921 and 272563_._8_._peg_._922 | -
cellobiose glucohydrolase | H2O + CELB -> 2 beta-D-Glucose | cytosol | 3.2.1.21 | 272563_._8_._peg_._409 or 272563_._8_._peg_._856 | -
3-phospho-D-glyceroyl-phosphate:alpha-D-glucose-1-phosphate 6-phosphotransferase | H+ + Glucose-1-phosphate + 1,3-Bisphospho-D-glycerate <-> 3-Phosphoglycerate + alpha-D-glucose-1,6-biphosphate | cytosol | 2.7.1.106 | 272563_._8_._peg_._3558 | -
Maltose-6'-phosphate 6-phosphoglucohydrolase | H2O + maltose-6-phosphate -> D-Glucose + D-glucose-6-phosphate | cytosol | 3.2.1.122 | 272563_._8_._peg_._1405 or 272563_._8_._peg_._2631 or 272563_._8_._peg_._3204 or 272563_._8_._peg_._903 | -
cellobiose glucohydrolase | H2O + CELB -> 2 D-Glucose | cytosol | 3.2.1.21, 3.2.1.74 | 272563_._8_._peg_._409 or 272563_._8_._peg_._856 | -
UDPglucose:D-fructose-6-phosphate 2-alpha-D-glucosyltransferase | UDP-glucose + D-fructose-6-phosphate <-> UDP + 6-Phosphosucrose | cytosol | 2.4.1.14 | - | -